One subsystem of Escherichia_coli_str__K-12_substr__MG1655_SEED_model (Waschina/gapseqEval), a genome-scale metabolic model of Escherichia coli: 4 reactions and 6 genes.
The model file names no subsystems; reactions are grouped by the subsystem or pathway that their identifiers have in BiGG, VMH, KEGG or MetaCyc, so a group may be only a fragment of its pathway.

1. ATP:D-ribulose-5-phosphate 1-phosphotransferase, EC 2.7.1.19
   ATP + D-Ribulose5-phosphate ⇌ ADP + H+ + D-Ribulose 1,5-bisphosphate  (cytosol_0)
   Genes: fig|511145.696.peg.3942

2. Sedoheptulose 1,7-bisphosphate D-glyceraldehyde-3-phosphate-lyase, EC 4.1.2.-, 4.1.2.13
   Sedoheptulose 1,7-bisphosphate ⇌ Glycerone-phosphate + D-Erythrose4-phosphate  (cytosol_0)
   Genes: fig|511145.696.peg.824 or fig|511145.696.peg.1697

3. D Fructose 6 phosphate D glyceraldehyde 3 phosphate glycolaldehyde transferase, EC 2.2.1.1
   D-fructose-6-phosphate + Glyceraldehyde3-phosphate ⇌ D-Xylulose5-phosphate + D-Erythrose4-phosphate  (cytosol_0)
   Genes: fig|511145.696.peg.815 or fig|511145.696.peg.1306

4. Sedoheptulose 1,7-bisphosphate 1-phosphohydrolase, EC 3.1.3.11, 3.1.3.37
   H2O + Sedoheptulose 1,7-bisphosphate → Phosphate + Sedoheptulose7-phosphate  (cytosol_0)
   Genes: fig|511145.696.peg.1777

Subsystem: Carbon fixation in photosynthetic organisms